Beta-alanine metabolism in Homo sapiens
Subsystem of blankName (kaist-sbml/BtaSBML2964), a genome-scale metabolic model of Homo sapiens. It holds 17 reactions and 22 genes.

1. spermidine:oxygen oxidoreductase (spermidine-forming) (MAR04078), EC 1.5.3.17
   H2O + O2 + spermine => 3-amino-propanal + H2O2 + spermidine  (cytosol)
   Genes: SMOX
   KEGG R09076

2. MAR04079, EC 1.2.1.3
   3-amino-propanal + H2O + NADP+ => beta-alanine + 2 H+ + NADPH  (cytosol)
   Genes: ALDH7A1 or ALDH1B1 or ALDH3A2 or ALDH9A1 or ALDH2

3. L-histidine:beta-alanine ligase (ADP-forming) (MAR04425), EC 6.3.2.11
   ATP + beta-alanine + histidine => AMP + carnosine + H+ + PPi  (cytosol)
   Genes: CARNS1
   Evidence: PMID 448355, 487087
   KEGG R01164; MetaNetX MNXR105319, MNXR106848

4. Nalpha-(beta-alanyl)-L-histidine hydrolase (MAR04427), EC 3.4.13.3, 3.4.13.20
   carnosine + H2O => beta-alanine + histidine  (cytosol)
   Genes: CNDP1 or CNDP2
   Evidence: PMID 2334521, 4026801
   KEGG R01166; MetaNetX MNXR100638, MNXR106849

5. MAR07993, EC 1.2.1.3
   3-amino-propanal + H2O + NAD+ => beta-alanine + 2 H+ + NADH  (cytosol)
   Genes: ALDH7A1 or ALDH1B1 or ALDH3A2 or ALDH9A1 or ALDH2
   MetaNetX MNXR95891

6. spermidine:(acceptor) oxidoreductase (MAR07991)
   H2O + O2 + spermidine => 1,3-diaminopropane + 4-aminobutanal + H2O2  (cytosol)
   KEGG R01914; MetaNetX MNXR104481

7. MAR07992, EC 1.4.3.6, 1.4.3.21, 1.4.3.22
   1,3-diaminopropane + H2O + O2 => 3-amino-propanal + H+ + H2O2 + NH3  (cytosol)
   Genes: AOC3 or AOC1 or AOC2
   MetaNetX MNXR94687

8. 1, 3-Diaminopropane:Oxygen Oxidoreductase (Deaminating) (MAR00039), EC 1.4.3.6
   1,3-diaminopropane + H2O + O2 => 3-amino-propanal + H2O2 + NH4+  (cytosol)
   Genes: AOC3 or AOC1 or AOC2
   Evidence: PMID 15035803, 8920635, 9653080
   MetaNetX MNXR94687

9. 4-aminobutanal:NAD+ 1-oxidoreductase (MAR04689)
   4-aminobutanal + H2O + NAD+ => 4-aminobutyrate + 2 H+ + NADH  (cytosol)
   Genes: ALDH9A1
   KEGG R02549; MetaNetX MNXR95191

10. L-aspartate 1-carboxy-lyase (beta-alanine-forming) (MAR04174), EC 4.1.1.11, 4.1.1.15
   aspartate + H+ => beta-alanine + CO2  (cytosol)
   Genes: GAD1 or GADL1 or GAD2
   Evidence: PMID 10411630, 12887686, 1516767, 2878977, 6387051, 6707648
   KEGG R00489; MetaNetX MNXR96077

11. beta-alanine:2-oxoglutarate aminotransferase (MAR04330), EC 2.6.1.55, 2.6.1.19
   3-oxopropanoate + glutamate <=> AKG + beta-alanine  (mitochondria)
   Genes: ABAT
   Evidence: PMID 10447691, 23842, 3113494, 3132542, 4154214, 4719123, 7851425
   KEGG R00908; MetaNetX MNXR95862

12. 3-ureidopropanoate amidohydrolase (MAR04347), EC 3.5.1.6
   3-ureidopropionate + H+ + H2O => beta-alanine + CO2 + NH3  (cytosol)
   Genes: UPB1
   Evidence: PMID 10542323, 15638804, 3678231
   KEGG R00905; MetaNetX MNXR96347

13. 4-aminobutanal:NAD+ 1-oxidoreductase (MAR04688), EC 1.2.1.3, 1.2.1.19
   4-aminobutanal + H2O + NAD+ => 4-aminobutyrate + 2 H+ + NADH  (mitochondria)
   Genes: ALDH7A1 or ALDH1B1 or ALDH3A2 or ALDH9A1 or ALDH2
   Evidence: PMID 2925663, 8155713, 8269919, 8786138, 9417993
   KEGG R02549; MetaNetX MNXR95191

14. 3-Hydroxypropionyl-CoA hydro-lyase (MAR04735), EC 4.2.1.17
   acrylyl-CoA + H2O <=> 3-hydroxypropionyl-CoA  (mitochondria)
   Genes: EHHADH or ECHS1 or HADHA
   Evidence: PMID 10671535
   KEGG R03045; MetaNetX MNXR100691

15. 3-Hydroxyisobutyryl-Coenzyme A Hydrolase (MAR00043), EC 3.1.2.4
   H2O + 3-hydroxypropionyl-CoA => CoA + H+ + hydracrylate  (cytosol)
   Genes: HIBCH
   Evidence: PMID 8824301
   MetaNetX MNXR94900

16. Beta-Aminopropion Aldehyde:NAD+ Oxidoreductase, Mitochondrial (MAR00088), EC 1.5.1.12
   H2O + NAD+ + 3-amino-propanal => beta-alanine + 2 H+ + NADH  (mitochondria)
   Genes: ALDH2 or ALDH4A1 or ALDH1B1
   MetaNetX MNXR95891

17. Propenoyl Coenzyme A Hydrolase, Peroxisomal (MAR01655), EC 4.2.1.17
   H2O + acrylyl-CoA => 3-hydroxypropionyl-CoA  (peroxisome)
   Genes: EHHADH
   Evidence: PMID 8188243
   MetaNetX MNXR100691